199.901 (emmamglass/PATHGENN): Cysteine and methionine metabolism
Organism: Campylobacter concisus
21 reactions and 18 genes.
The model file names no subsystems; reactions are grouped by the subsystem or pathway that their identifiers have in BiGG, VMH, KEGG or MetaCyc, so a group may be only a fragment of its pathway.
The model names genes by KEGG entries, such as cco:CCC13826_0327. These are probably homologs, not this organism's own genes.

- L-Cystine + H2O <=> Thiocysteine + NH3 + Pyruvate in the cytosol. L-Cystine L-Cysteine-Lyase (Deaminating) (EC 4.4.1.1, 4.4.1.8), encoded by cco:CCC13826_0327 or cco:CCC13826_0324.
- (2R)-2-azaniumyl-4-{[(2R)-2-azaniumyl-2-carboxylatoethyl]sulfanyl}butanoate + H2O => Homocysteine + NH3 + Pyruvate in the cytosol. Beta-cystathionase (EC 4.4.1.8), encoded by cco:CCC13826_0327 or cco:CCC13826_0324.
- Homocysteine + 5-Methyltetrahydrofolate <=> L-Methionine + Tetrahydrofolate in the cytosol. 5-Methyltetrahydrofolate:L-homocysteine S-methyltransferase (EC 2.1.1.13), encoded by daa:AKL17_2636.
- H2O + L-Methionine => MTTL + NH3 + 2-Oxobutyrate in the cytosol. L-Methionine methanethiol-lyase (deaminating) (EC 4.4.1.11), encoded by cbi:CLJ_B0032.
- H2O + ATP + L-Methionine => Phosphate + PPi + S-Adenosyl-L-methionine + H+ in the cytosol. Methionine Adenosyltransferase (EC 2.5.1.6), encoded by cco:CCC13826_0068.
- DNA cytosine + S-Adenosyl-L-methionine <=> DNA 5-methylcytosine + S-Adenosyl-homocysteine + H+ in the cytosol. DNA (cytosine-5-)-methyltransferase (EC 2.1.1.37), encoded by ank:AnaeK_3948 or ccoc:CCON33237_0041.
- H2O + S-Adenosyl-homocysteine <=> S-Ribosylhomocysteine + Adenine in the cytosol. S-Adenosyl-L-homocysteine homocysteinylribohydrolase (EC 3.2.2.9), encoded by cco:CCC13826_0927.
- H2O + 5-Methylthioadenosine <=> 5-Methylthio-D-ribose + Adenine in the cytosol. 5'-methylthioadenosine nucleosidase (EC 3.2.2.16, 3.2.2.9), encoded by cco:CCC13826_0927.
- S-Ribosylhomocysteine => N-(3-Oxododecanoyl)homoserine lactone + Homocysteine in the cytosol. S-(5-deoxy-D-ribos-5-yl)-L-homocysteine homocysteine-lyase[(4S)-4,5-dihydroxypentan-2,3-dione-forming] (EC 4.4.1.21), encoded by cco:CCC13826_1857.
- Homocysteine + 5-Methyltetrahydropteroyltri-L-glutamate => L-Methionine + Tetrahydropteroyltri-L-glutamate in the cytosol. 5-Methyltetrahydropteroyltriglutamate---Homocysteine S-Methyltransferase (EC 2.1.1.14), encoded by cco:CCC13826_1836.
- Acetyl-CoA + L-Serine <=> CoA + O-Acetyl-L-serine in the cytosol. Serine Acetyltransferase (EC 2.3.1.30), encoded by cco:CCC13826_0082 or mpl:Mpal_1220.
- H2S + O-Acetyl-L-serine => Acetate + L-Cysteine in the cytosol. Cysteine Synthase (EC 2.5.1.47, 2.5.1.65), encoded by cco:CCC13826_0081.
- L-Cysteine + H2O => H2S + NH3 + Pyruvate + H+ in the cytosol. L-Cysteine Hydrogen-Sulfide-Lyase (Deaminating; Pyruvate-Forming) (EC 4.1.99.1, 4.4.1.1, 4.4.1.28), encoded by cco:CCC13826_0327 or cco:CCC13826_0324.
- H2S + O-Acetyl-L-homoserine => Acetate + Homocysteine in the cytosol. O-Acetyl-L-Homoserine:Hydrogen Sulfide S-(3-Amino-3-Carboxypropyl)Transferase (EC 2.5.1.49, 4.2.99.10), encoded by cco:CCC13826_1058.
- Mercaptopyruvate + L-Glutamate <=> 2-Oxoglutarate + L-Cysteine in the cytosol. CGT (EC 2.6.1.1, 2.6.1.3), encoded by cco:CCC13826_1274.
- L-Cysteate + 2-Oxoglutarate <=> 3-Sulfopyruvate + L-Glutamate in the cytosol. L-Cysteate:2-oxoglutarate aminotransferase (EC 2.6.1.1), encoded by cco:CCC13826_1274.
- 3-Sulfinoalanine + 2-Oxoglutarate <=> 3-Sulfinopyruvate + L-Glutamate in the cytosol. 3-Sulfino-L-Alanine:2-Oxoglutarate Aminotransferase (EC 2.6.1.1), encoded by cco:CCC13826_1274.
- (2R)-3-Sulfolactate + NAD <=> NADH + H+ + 3-Sulfopyruvate in the cytosol. (R)-2-hydroxyacid:NAD+ oxidoreductase (EC 1.1.1.272, 1.1.1.337), encoded by cco:CCC13826_2254.
- Succinyl-CoA + L-Homoserine => O-Succinyl-L-homoserine + CoA in the cytosol. Homoserine O-Succinyltransferase (EC 2.3.1.46), encoded by cco:CCC13826_0275.
- Acetyl-CoA + L-Homoserine => O-Acetyl-L-homoserine + CoA in the cytosol. Acetyl-CoA:L-homoserine O-acetyltransferase (EC 2.3.1.31), encoded by cco:CCC13826_0275.
- methylthioribose-1-phosphate <=> methylthioribulose-1-phosphate in the cytosol. 5-Methylthio-5-deoxy-D-ribose-1-phosphate ketol-isomerase (EC 5.3.1.23), encoded by aae:aq_2114.